2015_12_10_model (marichards/methanococcus): Amino Acid Biosynthesis
Organism: an organism or community that the file does not name
13 reactions and 10 genes.

reaction | equation | compartment | EC | gene rule | PMID
L-Aspartate:2-oxoglutarate aminotransferase | L-Aspartate + 2-Oxoglutarate <-> Oxaloacetate + L-Glutamate | cytosol | 2.6.1.1 | mmp1396 or mmp1216 or mmp1072 or mmp0391 or mmp1527 | -
L-Tyrosine:2-oxoglutarate aminotransferase | 2-Oxoglutarate + L-Tyrosine <-> L-Glutamate + p-hydroxyphenylpyruvate | cytosol | 2.6.1.1, 2.6.1.9, 2.6.1.5, 2.6.1.57 | (mmp0315 and mmp0316) or (mmp0713 and mmp0714) | -
L-Isoleucine:2-oxoglutarate aminotransferase | 2-Oxoglutarate + L-Isoleucine <-> L-Glutamate + 3MOP | cytosol | 2.6.1.42 | mmp0132 | -
L-Valine:2-oxoglutarate aminotransferase | 2-Oxoglutarate + L-Valine <-> 3-Methyl-2-oxobutanoate + L-Glutamate | cytosol | 2.6.1.42, 2.6.1.6 | mmp0132 | -
L-Phenylalanine:2-oxoglutarate aminotransferase | 2-Oxoglutarate + L-Phenylalanine <-> L-Glutamate + Phenylpyruvate | cytosol | 2.6.1.1, 2.6.1.9, 2.6.1.5, 2.6.1.57, 2.6.1.58 | (mmp0315 and mmp0316) or (mmp0713 and mmp0714) | -
4-Hydroxy-L-glutamate:2-oxoglutarate aminotransferase | 2-Oxoglutarate + 4-Hydroxy-L-glutamate <-> L-Glutamate + 4-Hydroxy-2-oxoglutarate | cytosol | 2.6.1.23, 2.6.1.1 | mmp1396 or mmp1216 or mmp1072 | -
L-Tryptophan:2-oxoglutarate aminotransferase | 2-Oxoglutarate + L-Tryptophan <-> L-Glutamate + Indolepyruvate | cytosol | 2.6.1.27 | (mmp0315 and mmp0316) or (mmp0713 and mmp0714) | -
indolepyruvate ferredoxin oxidoreductase | CoA + Oxidizedferredoxin + Indolepyruvate <-> H+ + CO2 + Reducedferredoxin + S-2-(Indol-3-yl)acetyl-CoA | cytosol | - | (mmp0315 and mmp0316) or (mmp0713 and mmp0714) | -
Hydroxyphenylpyruvate ferredoxin oxidoreductase | CoA + Oxidizedferredoxin + p-hydroxyphenylpyruvate <-> H+ + CO2 + Reducedferredoxin + 4-Hydroxyphenylacetyl-CoA | cytosol | - | (mmp0315 and mmp0316) or (mmp0713 and mmp0714) | -
Phenylpyruvate ferredoxin oxidoreductase | CoA + Oxidizedferredoxin + Phenylpyruvate <-> H+ + CO2 + Reducedferredoxin + Phenylacetyl-CoA | cytosol | - | (mmp0315 and mmp0316) or (mmp0713 and mmp0714) | -
Indoleacetate:CoA ligase | H+ + CoA + ATP + Indoleacetate -> PPi + AMP + S-2-(Indol-3-yl)acetyl-CoA | cytosol | - | (mmp0315 and mmp0316) or (mmp0713 and mmp0714) | -
4-Hydroxyphenylacetate:CoA ligase (AMP-forming) | H+ + CoA + ATP + 4-Hydroxyphenylacetate -> PPi + AMP + 4-Hydroxyphenylacetyl-CoA | cytosol | 6.2.1.30, 6.2.1.- | (mmp0315 and mmp0316) or (mmp0713 and mmp0714) | -
Phenylacetate:CoA ligase | CoA + ATP + PACT -> PPi + AMP + Phenylacetyl-CoA | cytosol | 6.2.1.30 | (mmp0315 and mmp0316) or (mmp0713 and mmp0714) | -

Genes: mmp1396, mmp1216, mmp1072, mmp0391, mmp1527, mmp0315, mmp0316, mmp0713, mmp0714, mmp0132